# Microbial metabolism in diverse environments - Pseudonocardia broussonetiae (part 1 of 3)
KEGG pathway pbro01120
Organism: Pseudonocardia broussonetiae (Prokaryotes > Bacteria > Actinomycetota > Pseudonocardia)
Derived from the reference map by orthology, which does not show that the pathway is active here.
Class: Pathway map

Catechol meta-cleavage, catechol => acetyl-CoA / 4-methylcatechol => propanoyl-CoA (module M00569, complete in this genome)
Step 1: Catechol <=> 2-Hydroxymuconate semialdehyde. Catechol + Oxygen <=> 2-Hydroxymuconate semialdehyde (R00816, EC 1.13.11.2). Catalysed by catechol 2,3-dioxygenase: HOP40_31725, HOP40_31730; catechol 2,3-dioxygenase: HOP40_17690.
Step 2: 2-Hydroxymuconate semialdehyde <=> 2-Hydroxymuconate. 2-Hydroxymuconate semialdehyde + NAD+ + H2O <=> 2-Hydroxymuconate + NADH + H+ (R02762, EC 1.2.1.85). Catalysed by aminomuconate-semialdehyde/2-hydroxymuconate-6-semialdehyde dehydrogenase: HOP40_31850.
Step 3: 2-Hydroxymuconate <=> gamma-Oxalocrotonate (R03966, EC 5.3.2.6). Catalysed by 4-oxalocrotonate tautomerase: HOP40_29345, HOP40_31755.
Step 4: gamma-Oxalocrotonate <=> 2-Hydroxy-2,4-pentadienoate. gamma-Oxalocrotonate <=> 2-Hydroxy-2,4-pentadienoate + CO2 (R02602, EC 4.1.1.77). Catalysed by 2-oxo-3-hexenedioate decarboxylase: HOP40_26620, HOP40_31750.
* Alternative to steps 2-4: 2-Hydroxymuconate semialdehyde <=> 2-Hydroxy-2,4-pentadienoate. 2-Hydroxy-2,4-pentadienoate + Formate <=> 2-Hydroxymuconate semialdehyde + H2O (R02604, EC 3.7.1.9). Catalysed by 2-hydroxymuconate-semialdehyde hydrolase: HOP40_26765.
Step 5: 2-Hydroxy-2,4-pentadienoate <=> 4-Hydroxy-2-oxopentanoate. 2-Hydroxy-2,4-pentadienoate + H2O <=> 4-Hydroxy-2-oxopentanoate (R02601, EC 4.2.1.80). Catalysed by 2-keto-4-pentenoate hydratase: HOP40_26625, HOP40_31215, HOP40_31745.
Step 6: 4-Hydroxy-2-oxopentanoate <=> Pyruvate + Acetaldehyde. Acetaldehyde + Pyruvate <=> 4-Hydroxy-2-oxopentanoate (R00750, EC 4.1.3.39). Catalysed by 4-hydroxy 2-oxovalerate aldolase: dmpG (HOP40_31855).
Step 7: Acetaldehyde <=> Acetyl-CoA. Acetaldehyde + CoA + NAD+ <=> Acetyl-CoA + NADH + H+ (R00228, EC 1.2.1.10). Catalysed by acetaldehyde dehydrogenase (acetylating): HOP40_28545; acetaldehyde dehydrogenase: HOP40_31860.
Step 8: New starting compound: 4-Methylcatechol <=> 2-Hydroxy-5-methyl-cis,cis-muconic semialdehyde. 4-Methylcatechol + Oxygen <=> 2-Hydroxy-5-methyl-cis,cis-muconic semialdehyde (R05295, EC 1.13.11.2). Catalysed by catechol 2,3-dioxygenase: HOP40_31725, HOP40_31730; catechol 2,3-dioxygenase: HOP40_17690.
Step 9: 2-Hydroxy-5-methyl-cis,cis-muconic semialdehyde <=> 2-Hydroxy-5-methyl-cis,cis-muconate. 2-Hydroxy-5-methyl-cis,cis-muconic semialdehyde + NAD+ + H2O <=> 2-Hydroxy-5-methyl-cis,cis-muconate + NADH + H+ (R05353, EC 1.2.1.85). Catalysed by aminomuconate-semialdehyde/2-hydroxymuconate-6-semialdehyde dehydrogenase: HOP40_31850.
Step 10: 2-Hydroxy-5-methyl-cis,cis-muconate <=> 2-Oxo-5-methyl-cis-muconate (R05389, EC 5.3.2.6). Catalysed by 4-oxalocrotonate tautomerase: HOP40_29345, HOP40_31755.
Step 11: 2-Oxo-5-methyl-cis-muconate <=> 2-Hydroxy-cis-hex-2,4-dienoate. 2-Oxo-5-methyl-cis-muconate <=> 2-Hydroxy-cis-hex-2,4-dienoate + CO2 (R05374, EC 4.1.1.77). Catalysed by 2-oxo-3-hexenedioate decarboxylase: HOP40_26620, HOP40_31750.
* Alternative to steps 9-11: 2-Hydroxy-5-methyl-cis,cis-muconic semialdehyde <=> 2-Hydroxy-cis-hex-2,4-dienoate. 2-Hydroxy-5-methyl-cis,cis-muconic semialdehyde + H2O <=> Formate + 2-Hydroxy-cis-hex-2,4-dienoate (R05865, EC 3.7.1.9). Catalysed by 2-hydroxymuconate-semialdehyde hydrolase: HOP40_26765.
Step 12: 2-Hydroxy-cis-hex-2,4-dienoate <=> 4-Hydroxy-2-oxohexanoic acid. Reaction R05864. No gene is listed for this step.
Step 13: 4-Hydroxy-2-oxohexanoic acid <=> Pyruvate + Propanal. Reaction R05298. No gene is listed for this step.
Step 14: Propanal <=> Propanoyl-CoA. Reaction R09097. No gene is listed for this step.

Pentose phosphate pathway (Pentose phosphate cycle) (module M00004, complete in this genome)
Step 1: beta-D-Glucose 6-phosphate <=> D-Glucono-1,5-lactone 6-phosphate. beta-D-Glucose 6-phosphate + NADP+ <=> D-Glucono-1,5-lactone 6-phosphate + NADPH + H+ (R02736, EC 1.1.1.363, 1.1.1.49). Catalysed by glucose-6-phosphate 1-dehydrogenase: zwf (HOP40_03920), HOP40_24230. Alternatively: beta-D-Glucose 6-phosphate + NAD+ <=> D-Glucono-1,5-lactone 6-phosphate + NADH + H+ (R10907, EC 1.1.1.363). Catalysed by glucose-6-phosphate 1-dehydrogenase: zwf, HOP40_24230.
Step 2: D-Glucono-1,5-lactone 6-phosphate <=> 6-Phospho-D-gluconate. D-Glucono-1,5-lactone 6-phosphate + H2O <=> 6-Phospho-D-gluconate (R02035, EC 3.1.1.31). Catalysed by 6-phosphogluconolactonase: pgl (HOP40_24220).
Step 3: 6-Phospho-D-gluconate <=> D-Ribulose 5-phosphate. 6-Phospho-D-gluconate + NADP+ <=> D-Ribulose 5-phosphate + CO2 + NADPH + H+ (R01528, EC 1.1.1.44). Catalysed by 6-phosphogluconate dehydrogenase: gndA (HOP40_00755), gnd (HOP40_07940). Alternatively: 6-Phospho-D-gluconate + NAD+ <=> D-Ribulose 5-phosphate + CO2 + NADH + H+ (R10221, EC 1.1.1.343). Catalysed by 6-phosphogluconate dehydrogenase: gndA, gnd.
Step 4: D-Ribulose 5-phosphate <=> D-Xylulose 5-phosphate (R01529, EC 5.1.3.1). Catalysed by ribulose-phosphate 3-epimerase: rpe (HOP40_24075).
Step 5: From the product of step 3: D-Ribulose 5-phosphate <=> D-Ribose 5-phosphate. D-Ribose 5-phosphate <=> D-Ribulose 5-phosphate (R01056, EC 5.3.1.6). Catalysed by ribose 5-phosphate isomerase B: HOP40_15810.
Step 6: D-Ribose 5-phosphate + D-Xylulose 5-phosphate <=> Sedoheptulose 7-phosphate + D-Glyceraldehyde 3-phosphate. Sedoheptulose 7-phosphate + D-Glyceraldehyde 3-phosphate <=> D-Ribose 5-phosphate + D-Xylulose 5-phosphate (R01641, EC 2.2.1.1). Catalysed by transketolase: HOP40_24245.
Step 7: Sedoheptulose 7-phosphate + D-Glyceraldehyde 3-phosphate <=> D-Erythrose 4-phosphate + D-Fructose 6-phosphate (R08575, EC 2.2.1.2). Catalysed by transaldolase: tal (HOP40_24240).
Step 8: D-Erythrose 4-phosphate + D-Xylulose 5-phosphate <=> D-Fructose 6-phosphate + D-Glyceraldehyde 3-phosphate. D-Fructose 6-phosphate + D-Glyceraldehyde 3-phosphate <=> D-Erythrose 4-phosphate + D-Xylulose 5-phosphate (R01067, EC 2.2.1.1). Catalysed by transketolase: HOP40_24245.
Step 9: D-Fructose 6-phosphate <=> alpha-D-Glucose 6-phosphate. alpha-D-Glucose 6-phosphate <=> D-Fructose 6-phosphate (R13199, EC 5.3.1.9). Catalysed by glucose-6-phosphate isomerase: pgi (HOP40_19040), HOP40_24235.
Step 10: alpha-D-Glucose 6-phosphate <=> beta-D-Glucose 6-phosphate (R02739, EC 5.3.1.9). Catalysed by glucose-6-phosphate isomerase: pgi, HOP40_24235.

Trans-cinnamate degradation, trans-cinnamate => acetyl-CoA (module M00545, complete in this genome)
Step 1: trans-Cinnamate <=> cis-3-(3-Carboxyethenyl)-3,5-cyclohexadiene-1,2-diol. trans-Cinnamate + Oxygen + NADH + H+ <=> cis-3-(3-Carboxyethenyl)-3,5-cyclohexadiene-1,2-diol + NAD+ (R06783, EC 1.14.12.19). Catalysed by 3-phenylpropionate/trans-cinnamate dioxygenase ferredoxin reductase component: HOP40_09895, HOP40_21810, HOP40_32640; 3-phenylpropionate/trans-cinnamate dioxygenase ferredoxin component: HOP40_10250, HOP40_18160, HOP40_33605.
Step 2: cis-3-(3-Carboxyethenyl)-3,5-cyclohexadiene-1,2-diol <=> trans-2,3-Dihydroxycinnamate. Reaction R06785. No gene is listed for this step.
Step 3: From the substrate of step 1: trans-Cinnamate => trans-3-Hydroxycinnamate. Reaction R06781. No gene is listed for this step.
Step 4: trans-3-Hydroxycinnamate <=> trans-2,3-Dihydroxycinnamate. trans-3-Hydroxycinnamate + Oxygen + NADH + H+ <=> trans-2,3-Dihydroxycinnamate + H2O + NAD+ (R06787, EC 1.14.13.127). Catalysed by 3-(3-hydroxy-phenyl)propionate hydroxylase: HOP40_08555, HOP40_22360, HOP40_32615.
Step 5: trans-2,3-Dihydroxycinnamate <=> 2-Hydroxy-6-ketononatrienedioate. trans-2,3-Dihydroxycinnamate + Oxygen <=> 2-Hydroxy-6-ketononatrienedioate (R06788, EC 1.13.11.16). Catalysed by 2,3-dihydroxyphenylpropionate 1,2-dioxygenase: HOP40_05265, HOP40_17910, HOP40_22525, HOP40_33105, HOP40_33370.
Step 6: 2-Hydroxy-6-ketononatrienedioate <=> 2-Hydroxy-2,4-pentadienoate. 2-Hydroxy-6-ketononatrienedioate + H2O <=> 2-Hydroxy-2,4-pentadienoate + Fumarate (R06789, EC 3.7.1.14). Catalysed by 2-hydroxy-6-oxonona-2,4-dienedioate hydrolase: HOP40_05270, HOP40_17925, HOP40_22520, HOP40_33095, HOP40_33365.
Step 7: 2-Hydroxy-2,4-pentadienoate <=> 4-Hydroxy-2-oxopentanoate. Reaction R02601 (HOP40_26625, HOP40_31215, HOP40_31745), as in step 5 of module M00569.
Step 8: 4-Hydroxy-2-oxopentanoate <=> Acetaldehyde. Reaction R00750 (dmpG), as in step 6 of module M00569.
Step 9: Acetaldehyde <=> Acetyl-CoA. Reaction R00228 (HOP40_28545, HOP40_31860), as in step 7 of module M00569.

Ectoine biosynthesis, aspartate => ectoine (module M00033, complete in this genome)
Step 1: L-Aspartate <=> 4-Phospho-L-aspartate. ATP + L-Aspartate <=> ADP + 4-Phospho-L-aspartate (R00480, EC 2.7.2.4). Catalysed by aspartate kinase: HOP40_06160.
Step 2: 4-Phospho-L-aspartate <=> L-Aspartate 4-semialdehyde. L-Aspartate 4-semialdehyde + Orthophosphate + NADP+ <=> 4-Phospho-L-aspartate + NADPH + H+ (R02291, EC 1.2.1.11). Catalysed by aspartate-semialdehyde dehydrogenase: HOP40_06155.
Step 3: L-Aspartate 4-semialdehyde <=> L-2,4-Diaminobutanoate. L-Glutamate + L-Aspartate 4-semialdehyde <=> 2-Oxoglutarate + L-2,4-Diaminobutanoate (R06977, EC 2.6.1.76). Catalysed by diaminobutyrate-2-oxoglutarate transaminase: ectB (HOP40_10385).
Step 4: L-2,4-Diaminobutanoate <=> N(gamma)-Acetyldiaminobutyrate. L-2,4-Diaminobutanoate + Acetyl-CoA <=> N(gamma)-Acetyldiaminobutyrate + CoA (R06978, EC 2.3.1.178). Catalysed by L-2,4-diaminobutyric acid acetyltransferase: ectA (HOP40_10380).
Step 5: N(gamma)-Acetyldiaminobutyrate <=> Ectoine. N(gamma)-Acetyldiaminobutyrate <=> H2O + Ectoine (R06979, EC 4.2.1.108). Catalysed by L-ectoine synthase: HOP40_10390.

CAM (Crassulacean acid metabolism), dark (module M00168, complete in this genome)
Step 1: Phosphoenolpyruvate + CO2 <=> Oxaloacetate. Orthophosphate + Oxaloacetate <=> H2O + Phosphoenolpyruvate + CO2 (R00345, EC 4.1.1.31). Catalysed by phosphoenolpyruvate carboxylase: ppc (HOP40_08270).
Step 2: Oxaloacetate <=> (S)-Malate. (S)-Malate + NAD+ <=> Oxaloacetate + NADH + H+ (R00342, EC 1.1.1.37). Catalysed by malate dehydrogenase: HOP40_28530, HOP40_30015.

Reductive citrate cycle (Arnon-Buchanan cycle) (module M00173, partly present)
Step 1: Acetyl-CoA <=> Pyruvate. 2 Reduced ferredoxin + Acetyl-CoA + CO2 + 2 H+ <=> 2 Oxidized ferredoxin + Pyruvate + CoA (R01196, EC 1.2.7.11). Catalysed by 2-oxoglutarate/2-oxoacid ferredoxin oxidoreductase subunit alpha: HOP40_11665; 2-oxoglutarate/2-oxoacid ferredoxin oxidoreductase subunit beta: HOP40_11660.
Step 2: Pyruvate <=> Phosphoenolpyruvate. ATP + Pyruvate + H2O <=> AMP + Phosphoenolpyruvate + Orthophosphate (R00199, EC 2.7.9.2). Catalysed by pyruvate, water dikinase: HOP40_31785, HOP40_31790. Alternatively: ATP + Pyruvate + Orthophosphate <=> AMP + Phosphoenolpyruvate + Diphosphate (R00206, EC 2.7.9.1). Catalysed by pyruvate, orthophosphate dikinase: HOP40_18090, HOP40_24145, HOP40_26860, HOP40_28575.
Step 3: Phosphoenolpyruvate <=> Oxaloacetate. Reaction R00345 (ppc), as in step 1 of module M00168.
* Alternative to steps 2-3: Pyruvate <=> Oxaloacetate. ATP + Pyruvate + HCO3- <=> ADP + Orthophosphate + Oxaloacetate (R00344, EC 6.4.1.1). Catalysed by pyruvate carboxylase: HOP40_34330.
Step 4: Oxaloacetate <=> (S)-Malate. Reaction R00342 (HOP40_28530, HOP40_30015), as in step 2 of module M00168.
Step 5: (S)-Malate <=> Fumarate. (S)-Malate <=> Fumarate + H2O (R01082, EC 4.2.1.2). Catalysed by fumarate hydratase, class I: HOP40_31630; fumarate hydratase, class II: HOP40_03435, HOP40_26545.
Step 6: Fumarate <=> Succinate. Quinone + Succinate <=> Hydroquinone + Fumarate (R02164, EC 1.3.5.1). Catalysed by succinate dehydrogenase flavoprotein subunit: HOP40_17265, HOP40_17280; succinate dehydrogenase iron-sulfur subunit: HOP40_17270, HOP40_17285; succinate dehydrogenase cytochrome b subunit: HOP40_17260.
Step 7: Succinate <=> Succinyl-CoA. ATP + Succinate + CoA <=> ADP + Orthophosphate + Succinyl-CoA (R00405, EC 6.2.1.5). Catalysed by succinyl-CoA synthetase alpha subunit: sucD (HOP40_12590); succinyl-CoA synthetase beta subunit: sucC (HOP40_12585).
Step 8: Succinyl-CoA <=> 2-Oxoglutarate. 2 Reduced ferredoxin + Succinyl-CoA + CO2 + 2 H+ <=> 2 Oxidized ferredoxin + 2-Oxoglutarate + CoA (R01197, EC 1.2.7.11, 1.2.7.3). Catalysed by 2-oxoglutarate/2-oxoacid ferredoxin oxidoreductase subunit alpha: HOP40_11665; 2-oxoglutarate/2-oxoacid ferredoxin oxidoreductase subunit beta: HOP40_11660.
Step 9: 2-Oxoglutarate <=> Isocitrate. Isocitrate + NADP+ <=> 2-Oxoglutarate + CO2 + NADPH + H+ (R00267, EC 1.1.1.42). Catalysed by isocitrate dehydrogenase: HOP40_12705.
Step 10: Isocitrate <=> cis-Aconitate. Isocitrate <=> cis-Aconitate + H2O (R01900, EC 4.2.1.3). Catalysed by aconitate hydratase A / 2-methylisocitrate dehydratase: HOP40_24515.
Step 11: cis-Aconitate <=> Citrate. Citrate <=> cis-Aconitate + H2O (R01325, EC 4.2.1.3). Catalysed by aconitate hydratase A / 2-methylisocitrate dehydratase: HOP40_24515.
Step 12: Citrate <=> (3S)-Citryl-CoA. Reaction R01322. No gene is listed for this step.
Step 13: (3S)-Citryl-CoA <=> Oxaloacetate + Acetyl-CoA. Reaction R00354. No gene is listed for this step.

Reductive pentose phosphate cycle (Calvin cycle) (module M00165, partly present)
Step 1: CO2 + D-Ribulose 1,5-bisphosphate <=> 3-Phospho-D-glycerate. Reaction R00024. No gene is listed for this step.
Step 2: 3-Phospho-D-glycerate <=> 3-Phospho-D-glyceroyl phosphate. ATP + 3-Phospho-D-glycerate <=> ADP + 3-Phospho-D-glyceroyl phosphate (R01512, EC 2.7.2.3). Catalysed by phosphoglycerate kinase: HOP40_24155.
Step 3: 3-Phospho-D-glyceroyl phosphate <=> D-Glyceraldehyde 3-phosphate. D-Glyceraldehyde 3-phosphate + Orthophosphate + NAD+ <=> 3-Phospho-D-glyceroyl phosphate + NADH + H+ (R01061, EC 1.2.1.12). Catalysed by glyceraldehyde 3-phosphate dehydrogenase (phosphorylating): gap (HOP40_24150).
Step 4: D-Glyceraldehyde 3-phosphate <=> Glycerone phosphate (R01015, EC 5.3.1.1). Catalysed by triosephosphate isomerase (TIM): HOP40_24160.
Step 5: D-Glyceraldehyde 3-phosphate + Glycerone phosphate <=> D-Fructose 1,6-bisphosphate. D-Fructose 1,6-bisphosphate <=> Glycerone phosphate + D-Glyceraldehyde 3-phosphate (R01068, EC 4.1.2.13). Catalysed by fructose-bisphosphate aldolase, class II: fbaA (HOP40_08935).
Step 6: D-Fructose 1,6-bisphosphate <=> D-Fructose 6-phosphate. D-Fructose 1,6-bisphosphate + H2O <=> D-Fructose 6-phosphate + Orthophosphate (R00762, EC 3.1.3.11). Catalysed by fructose-1,6-bisphosphatase II: glpX (HOP40_03425).
Step 7: D-Fructose 6-phosphate + D-Glyceraldehyde 3-phosphate <=> D-Erythrose 4-phosphate + D-Xylulose 5-phosphate. Reaction R01067 (HOP40_24245), as in step 8 of module M00004.
Step 8: D-Erythrose 4-phosphate + Glycerone phosphate <=> Sedoheptulose 1,7-bisphosphate. Sedoheptulose 1,7-bisphosphate <=> Glycerone phosphate + D-Erythrose 4-phosphate (R01829, EC 4.1.2.13). Catalysed by fructose-bisphosphate aldolase, class II: fbaA.
Step 9: From the product of step 7: D-Erythrose 4-phosphate + D-Fructose 6-phosphate <=> Sedoheptulose 7-phosphate + D-Glyceraldehyde 3-phosphate. Reaction R08575 (tal), as in step 7 of module M00004.
Step 10: From the product of step 8: Sedoheptulose 1,7-bisphosphate <=> Sedoheptulose 7-phosphate. Reaction R01845. No gene is listed for this step.
Step 11: Sedoheptulose 7-phosphate + D-Glyceraldehyde 3-phosphate <=> D-Ribose 5-phosphate + D-Xylulose 5-phosphate. Reaction R01641 (HOP40_24245), as in step 6 of module M00004.
Step 12: D-Ribose 5-phosphate <=> D-Ribulose 5-phosphate. Reaction R01056 (HOP40_15810), as in step 5 of module M00004.
Step 13: From the product of step 11: D-Xylulose 5-phosphate <=> D-Ribulose 5-phosphate. Reaction R01529 (rpe), as in step 4 of module M00004.
Step 14: D-Ribulose 5-phosphate <=> D-Ribulose 1,5-bisphosphate. Reaction R01523. No gene is listed for this step.

Phenylacetate degradation, phenylaxetate => acetyl-CoA/succinyl-CoA (module M00878, partly present)
Step 1: Phenylacetic acid <=> Phenylacetyl-CoA. ATP + Phenylacetic acid + CoA <=> AMP + Diphosphate + Phenylacetyl-CoA (R02539, EC 6.2.1.30). Catalysed by phenylacetate-CoA ligase: HOP40_01070, paaF (HOP40_18170).
Step 2: Phenylacetyl-CoA <=> 2-(1,2-Epoxy-1,2-dihydrophenyl)acetyl-CoA. Phenylacetyl-CoA + Oxygen + NADPH + H+ <=> 2-(1,2-Epoxy-1,2-dihydrophenyl)acetyl-CoA + H2O + NADP+ (R09838, EC 1.14.13.149). Catalysed by ring-1,2-phenylacetyl-CoA epoxidase subunit PaaA: paaA (HOP40_18195); ring-1,2-phenylacetyl-CoA epoxidase subunit PaaB: paaB (HOP40_18200); ring-1,2-phenylacetyl-CoA epoxidase subunit PaaC: paaC (HOP40_18205); ring-1,2-phenylacetyl-CoA epoxidase subunit PaaD: paaJ (HOP40_18210); ring-1,2-phenylacetyl-CoA epoxidase subunit PaaE: paaK (HOP40_18215).
Step 3: 2-(1,2-Epoxy-1,2-dihydrophenyl)acetyl-CoA <=> 2-Oxepin-2(3H)-ylideneacetyl-CoA (R09837, EC 5.3.3.18). Catalysed by 2-(1,2-epoxy-1,2-dihydrophenyl)acetyl-CoA isomerase: HOP40_09870, HOP40_18030, HOP40_18055, HOP40_18085, HOP40_18185, HOP40_25415.
Step 4: 2-Oxepin-2(3H)-ylideneacetyl-CoA <=> 3-Oxo-5,6-dehydrosuberyl-CoA semialdehyde. 2-Oxepin-2(3H)-ylideneacetyl-CoA + H2O <=> 3-Oxo-5,6-dehydrosuberyl-CoA semialdehyde (R09836, EC 3.3.2.12). Catalysed by oxepin-CoA hydrolase / 3-oxo-5,6-dehydrosuberyl-CoA semialdehyde dehydrogenase: paaZ (HOP40_18175).
Step 5: 3-Oxo-5,6-dehydrosuberyl-CoA semialdehyde <=> 3-Oxo-5,6-dehydrosuberyl-CoA. 3-Oxo-5,6-dehydrosuberyl-CoA semialdehyde + NADP+ + H2O <=> 3-Oxo-5,6-dehydrosuberyl-CoA + NADPH + H+ (R09820, EC 1.2.1.91). Catalysed by oxepin-CoA hydrolase / 3-oxo-5,6-dehydrosuberyl-CoA semialdehyde dehydrogenase: paaZ.
Step 6: 3-Oxo-5,6-dehydrosuberyl-CoA <=> 5-Carboxy-2-pentenoyl-CoA. 3-Oxo-5,6-dehydrosuberyl-CoA + CoA <=> 5-Carboxy-2-pentenoyl-CoA + Acetyl-CoA (R09839, EC 2.3.1.223). Catalysed by 2-(1,2-epoxy-1,2-dihydrophenyl)acetyl-CoA isomerase: HOP40_09870, HOP40_18030, HOP40_18055, HOP40_18085, HOP40_18185, HOP40_25415.
Step 7: 5-Carboxy-2-pentenoyl-CoA <=> (3S)-3-Hydroxyadipyl-CoA. 5-Carboxy-2-pentenoyl-CoA + H2O <=> (3S)-3-Hydroxyadipyl-CoA (R06942, EC 4.2.1.17). Catalysed by enoyl-CoA hydratase: HOP40_11670, HOP40_14750, HOP40_33235, HOP40_33335; 3-hydroxyacyl-CoA dehydrogenase / enoyl-CoA hydratase / 3-hydroxybutyryl-CoA epimerase: HOP40_04560.
Step 8: (3S)-3-Hydroxyadipyl-CoA <=> 3-Oxoadipyl-CoA. (3S)-3-Hydroxyadipyl-CoA + NAD+ <=> 3-Oxoadipyl-CoA + NADH + H+ (R06941, EC 1.1.1.157, 1.1.1.35). Catalysed by 3-hydroxybutyryl-CoA dehydrogenase: HOP40_14610; 3-hydroxyacyl-CoA dehydrogenase / enoyl-CoA hydratase / 3-hydroxybutyryl-CoA epimerase: HOP40_04560.
Step 9: 3-Oxoadipyl-CoA <=> Succinyl-CoA. Succinyl-CoA + Acetyl-CoA <=> CoA + 3-Oxoadipyl-CoA (R00829, EC 2.3.1.16). Catalysed by acetyl-CoA acyltransferase: HOP40_00870, HOP40_01345, HOP40_21555, HOP40_31165, HOP40_32365.

F420 biosynthesis, archaea (module M00378, partly present)
Step 1: 5-Amino-6-(1-D-ribitylamino)uracil <=> 5-Amino-5-(4-hydroxybenzyl)-6-(D-ribitylimino)-5,6-dihydrouracil. 5-Amino-6-(1-D-ribitylamino)uracil + L-Tyrosine + S-Adenosyl-L-methionine <=> 5-Amino-5-(4-hydroxybenzyl)-6-(D-ribitylimino)-5,6-dihydrouracil + Iminoglycine + L-Methionine + 5'-Deoxyadenosine (R12161, EC 2.5.1.147). Catalysed by FO synthase: HOP40_12740.
Step 2: 5-Amino-5-(4-hydroxybenzyl)-6-(D-ribitylimino)-5,6-dihydrouracil <=> 7,8-Didemethyl-8-hydroxy-5-deazariboflavin. 5-Amino-5-(4-hydroxybenzyl)-6-(D-ribitylimino)-5,6-dihydrouracil + S-Adenosyl-L-methionine <=> 7,8-Didemethyl-8-hydroxy-5-deazariboflavin + Ammonia + L-Methionine + 5'-Deoxyadenosine (R12162, EC 4.3.1.32). Catalysed by FO synthase: HOP40_12740.
Step 3: New starting compound: (2S)-2-Phospholactate <=> (2S)-Lactyl-2-diphospho-5'-guanosine. (2S)-2-Phospholactate + GTP <=> (2S)-Lactyl-2-diphospho-5'-guanosine + Diphosphate (R09397, EC 2.7.7.68). Catalysed by 2-phospho-L-lactate/phosphoenolpyruvate guanylyltransferase: cofC (HOP40_15245).
Step 4: (2S)-Lactyl-2-diphospho-5'-guanosine + 7,8-Didemethyl-8-hydroxy-5-deazariboflavin <=> Coenzyme F420-0. 7,8-Didemethyl-8-hydroxy-5-deazariboflavin + (2S)-Lactyl-2-diphospho-5'-guanosine <=> Coenzyme F420-0 + GMP (R09398, EC 2.7.8.28). Catalysed by LPPG:FO 2-phospho-L-lactate transferase: HOP40_13550.
Step 5: Coenzyme F420-0 <=> Coenzyme F420-1. Coenzyme F420-0 + GTP + L-Glutamate <=> Coenzyme F420-1 + GDP + Orthophosphate (R09399, EC 6.3.2.31). Catalysed by dehydro coenzyme F420 reductase / coenzyme F420-0:L-glutamate ligase / coenzyme F420-1:gamma-L-glutamate ligase: HOP40_13555.
Step 6: Coenzyme F420-1 <=> Coenzyme F420. Coenzyme F420-1 + GTP + L-Glutamate <=> Coenzyme F420 + GDP + Orthophosphate (R09400, EC 6.3.2.34). Catalysed by dehydro coenzyme F420 reductase / coenzyme F420-0:L-glutamate ligase / coenzyme F420-1:gamma-L-glutamate ligase: HOP40_13555.

Cumate degradation, p-cumate => 2-oxopent-4-enoate + 2-methylpropanoate (module M00539, partly present)
Step 1: p-Cumate <=> cis-2,3-Dihydroxy-2,3-dihydro-p-cumate. p-Cumate + Oxygen + NADH + H+ <=> cis-2,3-Dihydroxy-2,3-dihydro-p-cumate + NAD+ (R05247, EC 1.14.12.25). Catalysed by p-cumate 2,3-dioxygenase subunit alpha: HOP40_30820; p-cumate 2,3-dioxygenase subunit beta: HOP40_30825.
Step 2: cis-2,3-Dihydroxy-2,3-dihydro-p-cumate <=> 2,3-Dihydroxy-p-cumate. cis-2,3-Dihydroxy-2,3-dihydro-p-cumate + NAD+ <=> 2,3-Dihydroxy-p-cumate + NADH + H+ (R05240, EC 1.3.1.58). Catalysed by 2,3-dihydroxy-2,3-dihydro-p-cumate dehydrogenase: HOP40_30830.
Step 3: 2,3-Dihydroxy-p-cumate <=> 2-Hydroxy-3-carboxy-6-oxo-7-methylocta-2,4-dienoate. 2,3-Dihydroxy-p-cumate + Oxygen <=> 2-Hydroxy-3-carboxy-6-oxo-7-methylocta-2,4-dienoate (R05248, EC 1.13.11.-). Catalysed by 2,3-dihydroxy-p-cumate/2,3-dihydroxybenzoate 3,4-dioxygenase: HOP40_19595.
Step 4: 2-Hydroxy-3-carboxy-6-oxo-7-methylocta-2,4-dienoate <=> 2-Hydroxy-6-oxo-7-methylocta-2,4-dienoate. 2-Hydroxy-3-carboxy-6-oxo-7-methylocta-2,4-dienoate <=> 2-Hydroxy-6-oxo-7-methylocta-2,4-dienoate + CO2 (R05377, EC 4.1.1.-). Catalysed by HCOMODA/2-hydroxy-3-carboxy-muconic semialdehyde decarboxylase: HOP40_19590.
Step 5: 2-Hydroxy-6-oxo-7-methylocta-2,4-dienoate <=> 2-Hydroxy-2,4-pentadienoate + 2-Methylpropanoate. Reaction R05364. No gene is listed for this step.

Nicotinate degradation, nicotinate => fumarate (module M00622, partly present)
Step 1: Nicotinate <=> 6-Hydroxynicotinate. Reaction R09473. No gene is listed for this step.
Step 2: 6-Hydroxynicotinate <=> 2,5-Dihydroxypyridine. Reaction R08764. No gene is listed for this step.
Step 3: 2,5-Dihydroxypyridine <=> N-Formylmaleamic acid. 2,5-Dihydroxypyridine + Oxygen <=> N-Formylmaleamic acid (R09125, EC 1.13.11.9). Catalysed by 2,5-dihydroxypyridine 5,6-dioxygenase: HOP40_05480.
Step 4: N-Formylmaleamic acid <=> Maleamate. N-Formylmaleamic acid + H2O <=> Maleamate + Formate (R09126, EC 3.5.1.106). Catalysed by N-formylmaleamate deformylase: HOP40_05470.
Step 5: Maleamate <=> Maleic acid. Maleic acid + Ammonia <=> Maleamate + H2O (R03540, EC 3.5.1.107). Catalysed by maleamate amidohydrolase: HOP40_05465, HOP40_34535.
Step 6: Maleic acid <=> Fumarate (R01087, EC 5.2.1.1). Catalysed by maleate isomerase: HOP40_00510, HOP40_05475, HOP40_28170, HOP40_29230.

Coenzyme M biosynthesis (module M00358, partly present)
Step 1: Phosphoenolpyruvate <=> (2R)-O-Phospho-3-sulfolactate. (2R)-O-Phospho-3-sulfolactate <=> Sulfite + Phosphoenolpyruvate (R07476, EC 4.4.1.19). Catalysed by phosphosulfolactate synthase: HOP40_10125.
Step 2: (2R)-O-Phospho-3-sulfolactate <=> (2R)-3-Sulfolactate. (2R)-O-Phospho-3-sulfolactate + H2O <=> (2R)-3-Sulfolactate + Orthophosphate (R05789, EC 3.1.3.71). Catalysed by 2-phosphosulfolactate phosphatase: HOP40_15785.
Step 3: (2R)-3-Sulfolactate <=> 3-Sulfopyruvate. (2R)-3-Sulfolactate + NAD+ <=> 3-Sulfopyruvate + NADH + H+ (R07136, EC 1.1.1.37). Catalysed by malate dehydrogenase: HOP40_28530, HOP40_30015.
Step 4: 3-Sulfopyruvate <=> Sulfoacetaldehyde. Reaction R05774. No gene is listed for this step.
Step 5: Sulfoacetaldehyde <=> Coenzyme M. Reaction R09153. No gene is listed for this step.

Assimilatory sulfate reduction, sulfate => H2S (module M00176, partly present)
Step 1: Sulfate <=> Adenylyl sulfate. ATP + Sulfate <=> Diphosphate + Adenylyl sulfate (R00529, EC 2.7.7.4). Catalysed by sulfate adenylyltransferase subunit 1: HOP40_16560; sulfate adenylyltransferase subunit 2: HOP40_16565.
Step 2: Adenylyl sulfate <=> 3'-Phosphoadenylyl sulfate. Reaction R00509. No gene is listed for this step.
Step 3: 3'-Phosphoadenylyl sulfate <=> Sulfite. Thioredoxin + 3'-Phosphoadenylyl sulfate <=> Thioredoxin disulfide + Sulfite + Adenosine 3',5'-bisphosphate (R02021, EC 1.8.4.8). Catalysed by phosphoadenosine phosphosulfate reductase: HOP40_16570.
Step 4: Sulfite <=> Hydrogen sulfide. Hydrogen sulfide + 6 Oxidized ferredoxin + 3 H2O <=> Sulfite + 6 Reduced ferredoxin + 6 H+ (R00859, EC 1.8.7.1). Catalysed by sulfite reductase (ferredoxin): HOP40_16580.

Assimilatory nitrate reduction, nitrate => ammonia (module M00531, partly present)
Step 1: Nitrate <=> Nitrite. Nitrite + Acceptor + H2O <=> Nitrate + Reduced acceptor (R00798, EC 1.7.99.-). Catalysed by assimilatory nitrate reductase electron transfer subunit: HOP40_02795; assimilatory nitrate reductase catalytic subunit: HOP40_02805.
Step 2: Nitrite <=> Ammonia. Ammonia + 3 NAD+ + 2 H2O <=> Nitrite + 3 NADH + 3 H+ (R00787, EC 1.7.1.15). Catalysed by nitrite reductase (NADH) large subunit: nirB (HOP40_02790); nitrite reductase (NADH) small subunit: nirD (HOP40_02785).

Toluene degradation, toluene => benzoate (module M00538, partly present)
Step 1: Toluene <=> Benzyl alcohol. Benzyl alcohol + 2 Oxidized ferredoxin + H2O <=> Toluene + Oxygen + 2 Reduced ferredoxin + 2 H+ (R02550, EC 1.14.13.-). Catalysed by toluene monooxygenase system protein A: HOP40_29400; toluene monooxygenase system protein B: HOP40_29395; toluene monooxygenase system ferredoxin subunit: HOP40_29375; toluene monooxygenase system protein D: HOP40_29390; toluene monooxygenase system protein E: HOP40_29385; toluene monooxygenase electron transfer component: HOP40_29380.
Step 2: Benzyl alcohol <=> Benzaldehyde. Benzyl alcohol + NAD+ <=> Benzaldehyde + NADH + H+ (R01763, EC 1.1.1.90). Catalysed by aryl-alcohol dehydrogenase: HOP40_21380.
Step 3: Benzaldehyde <=> Benzoate. Reaction R01419. No gene is listed for this step.

Further reactions
* Acetyl-CoA <=> Malonyl-CoA. ATP + Acetyl-CoA + HCO3- <=> ADP + Orthophosphate + Malonyl-CoA (R00742, EC 6.4.1.2). Catalysed by acetyl-CoA carboxylase, biotin carboxylase subunit: HOP40_26850, HOP40_29360, HOP40_31535; acetyl-CoA carboxylase biotin carboxyl carrier protein: HOP40_26855, HOP40_29365, HOP40_31540; acetyl-CoA/propionyl-CoA/long-chain acyl-CoA carboxylase, biotin carboxylase, biotin carboxyl carrier protein: HOP40_05955, HOP40_12970.
* 3-Hydroxypropionyl-CoA <=> Propenoyl-CoA. 3-Hydroxypropionyl-CoA <=> Propenoyl-CoA + H2O (R03045, EC 4.2.1.17). Catalysed by enoyl-CoA hydratase: HOP40_11670, HOP40_14750, HOP40_33235, HOP40_33335; 3-hydroxyacyl-CoA dehydrogenase / enoyl-CoA hydratase / 3-hydroxybutyryl-CoA epimerase: HOP40_04560.
* Propenoyl-CoA <=> Propanoyl-CoA. Propanoyl-CoA + NADP+ <=> Propenoyl-CoA + NADPH + H+ (R00919, EC 1.3.1.84, 1.3.1.-). Catalysed by acryloyl-coenzyme A reductase: HOP40_32830; acrylyl-CoA reductase (NADPH): HOP40_21515.
* Propanoyl-CoA <=> (S)-Methylmalonyl-CoA. ATP + Propanoyl-CoA + HCO3- <=> ADP + Orthophosphate + (S)-Methylmalonyl-CoA (R01859, EC 6.4.1.3). Catalysed by acetyl-CoA/propionyl-CoA/long-chain acyl-CoA carboxylase, biotin carboxylase, biotin carboxyl carrier protein: HOP40_05955, HOP40_12970; propionyl-CoA/long-chain acyl-CoA carboxylase carboxyl transferase subunit: HOP40_13040; acyl-CoA carboxylase epsilon subunit: HOP40_13035.
* (S)-Methylmalonyl-CoA <=> (R)-Methylmalonyl-CoA. (R)-Methylmalonyl-CoA <=> (S)-Methylmalonyl-CoA (R02765, EC 5.1.99.1). Catalysed by methylmalonyl-CoA/ethylmalonyl-CoA epimerase: HOP40_06080, mce (HOP40_14630).
* (R)-Methylmalonyl-CoA <=> Succinyl-CoA (R00833, EC 5.4.99.2). Catalysed by methylmalonyl-CoA mutase: scpA (HOP40_25695), HOP40_25700.
* 2-Methylfumaryl-CoA <=> 3-Methylfumaryl-CoA (R09283, EC 5.4.1.3). Catalysed by 2-methylfumaryl-CoA isomerase: HOP40_32820.
* 3-Methylfumaryl-CoA <=> (3S)-Citramalyl-CoA. 3-Methylfumaryl-CoA + H2O <=> (3S)-Citramalyl-CoA (R09282, EC 4.2.1.153). Catalysed by 3-methylfumaryl-CoA hydratase: HOP40_21635.
* Crotonoyl-CoA <=> (S)-3-Hydroxybutanoyl-CoA. (S)-3-Hydroxybutanoyl-CoA <=> Crotonoyl-CoA + H2O (R03026, EC 4.2.1.17). Catalysed by enoyl-CoA hydratase: HOP40_11670, HOP40_14750, HOP40_33235, HOP40_33335; 3-hydroxyacyl-CoA dehydrogenase / enoyl-CoA hydratase / 3-hydroxybutyryl-CoA epimerase: HOP40_04560.
* (S)-3-Hydroxybutanoyl-CoA <=> Acetoacetyl-CoA. (S)-3-Hydroxybutanoyl-CoA + NAD+ <=> Acetoacetyl-CoA + NADH + H+ (R01975, EC 1.1.1.35). Catalysed by 3-hydroxyacyl-CoA dehydrogenase / enoyl-CoA hydratase / 3-hydroxybutyryl-CoA epimerase: HOP40_04560.
* Acetoacetyl-CoA <=> Acetyl-CoA. 2 Acetyl-CoA <=> CoA + Acetoacetyl-CoA (R00238, EC 2.3.1.16, 2.3.1.9). Catalysed by acetyl-CoA C-acetyltransferase: HOP40_00215, HOP40_03585, HOP40_04565, HOP40_08190, HOP40_08380, HOP40_14635, HOP40_32300; acetyl-CoA acyltransferase: HOP40_00870, HOP40_01345, HOP40_21555, HOP40_31165, HOP40_32365.
* Acetoacetyl-CoA <=> (R)-3-Hydroxybutanoyl-CoA. (R)-3-Hydroxybutanoyl-CoA + NADP+ <=> Acetoacetyl-CoA + NADPH + H+ (R01977, EC 1.1.1.36). Catalysed by acetoacetyl-CoA reductase: fabG (HOP40_01485).
* (2S)-Ethylmalonyl-CoA <=> (2R)-Ethylmalonyl-CoA (R09979, EC 5.1.99.1). Catalysed by methylmalonyl-CoA/ethylmalonyl-CoA epimerase: HOP40_06080, mce.
* (2R)-Ethylmalonyl-CoA <=> (2S)-Methylsuccinyl-CoA (R09292, EC 5.4.99.63). Catalysed by ethylmalonyl-CoA mutase: HOP40_14510.
* Oxaloacetate + Acetyl-CoA <=> Citrate. Citrate + CoA <=> Acetyl-CoA + H2O + Oxaloacetate (R00351, EC 2.3.3.1). Catalysed by citrate synthase: HOP40_04770, HOP40_04790, HOP40_31485.
* Isocitrate <=> Oxalosuccinate. Isocitrate + NADP+ <=> Oxalosuccinate + NADPH + H+ (R01899, EC 1.1.1.42). Catalysed by isocitrate dehydrogenase: HOP40_12705.
* Oxalosuccinate <=> 2-Oxoglutarate. Oxalosuccinate <=> 2-Oxoglutarate + CO2 (R00268, EC 1.1.1.42). Catalysed by isocitrate dehydrogenase: HOP40_12705.
* 2-Oxoglutarate <=> L-Glutamate. L-Glutamate + NADP+ + H2O <=> 2-Oxoglutarate + Ammonia + NADPH + H+ (R00248, EC 1.4.1.13, 1.4.1.3). Catalysed by glutamate dehydrogenase (NAD(P)+): HOP40_05050; glutamate synthase (NADPH) large chain: gltB (HOP40_16055); glutamate synthase (NADPH) small chain: HOP40_16050.
* 5-Oxopentanoate <=> Glutarate. 5-Oxopentanoate + NAD+ + H2O <=> Glutarate + NADH + H+ (R02401, EC 1.2.1.20). Catalysed by succinate-semialdehyde dehydrogenase / glutarate-semialdehyde dehydrogenase: HOP40_24680, HOP40_26540.
* (S)-2-Hydroxyglutarate <=> 2-Oxoglutarate. (S)-2-Hydroxyglutarate + Quinone <=> 2-Oxoglutarate + Hydroquinone (R12217, EC 1.1.5.13). Catalysed by (S)-2-hydroxyglutarate dehydrogenase: lhgO (HOP40_16685).
* Glutaryl-CoA <=> Crotonoyl-CoA. Glutaryl-CoA + Electron-transferring flavoprotein <=> Crotonoyl-CoA + Reduced electron-transferring flavoprotein + CO2 (R02488, EC 1.3.8.6). Catalysed by glutaryl-CoA dehydrogenase: HOP40_05175, HOP40_25540, HOP40_27465.
* Glycine <=> L-Serine. 5,10-Methylenetetrahydrofolate + Glycine + H2O <=> Tetrahydrofolate + L-Serine (R00945, EC 2.1.2.1). Catalysed by glycine hydroxymethyltransferase: HOP40_14430.
* D-Glycerate <=> 2-Phospho-D-glycerate. D-Glycerate + ATP <=> 2-Phospho-D-glycerate + ADP (R08572, EC 2.7.1.165). Catalysed by glycerate 2-kinase: HOP40_18890, HOP40_22225.
* 2-Phospho-D-glycerate <=> Phosphoenolpyruvate. 2-Phospho-D-glycerate <=> Phosphoenolpyruvate + H2O (R00658, EC 4.2.1.11). Catalysed by enolase 1/2/3: eno (HOP40_03710).
* 4-Methylbenzyl alcohol <=> p-Tolualdehyde. 4-Methylbenzyl alcohol + NAD+ <=> p-Tolualdehyde + NADH + H+ (R05282, EC 1.1.1.90). Catalysed by aryl-alcohol dehydrogenase: HOP40_21380.
